Transport, Inner Membrane in an organism or community that the file does not name
Subsystem of Bdivergens1802A (maureencarey/paradigm), a genome-scale metabolic model of an organism or community that the file does not name. It holds 9 reactions and 3 genes.
The model file names no subsystems; reactions are grouped by the subsystem or pathway that their identifiers have in BiGG, VMH, KEGG or MetaCyc, so a group may be only a fragment of its pathway.

- ATP [cytosol] + H2O [cytosol] + Salmochelin-S4 [cytosol] -> ADP [cytosol] + H+ [cytosol] + Phosphate [cytosol] + Salmochelin-S4 [periplasm]. Salmochelin S4 transport via ABC system periplasm, encoded by Bdiv_001450-t42_1-p1.
- ATP [cytosol] + H2O [cytosol] + Phosphatidylserine (ditetradecanoyl, n-C14:0) [cytosol] -> ADP [cytosol] + H+ [cytosol] + Phosphate [cytosol] + Phosphatidylserine (ditetradecanoyl, n-C14:0) [periplasm]. Phosphatidylserine transport via ABC system (n-C14:0, periplasm), encoded by Bdiv_008100-t42_1-p1.
- ATP [cytosol] + H2O [cytosol] + Phosphatidylserine (dioctadecanoyl, n-C18:0) [cytosol] -> ADP [cytosol] + H+ [cytosol] + Phosphate [cytosol] + Phosphatidylserine (dioctadecanoyl, n-C18:0) [periplasm]. Phosphatidylserine transport via ABC system (n-C18:0, periplasm), encoded by Bdiv_008100-t42_1-p1.
- ATP [cytosol] + H2O [cytosol] + Phosphatidylserine (ditetradec-7-enoyl, n-C14:1) [cytosol] -> ADP [cytosol] + H+ [cytosol] + Phosphate [cytosol] + Phosphatidylserine (ditetradec-7-enoyl, n-C14:1) [periplasm]. Phosphatidylserine transport via ABC system (n-C14:1, periplasm), encoded by Bdiv_008100-t42_1-p1.
- ATP [cytosol] + H2O [cytosol] + Phosphatidylserine (dihexadec-9-enoyl, n-C16:1) [cytosol] -> ADP [cytosol] + H+ [cytosol] + Phosphate [cytosol] + Phosphatidylserine (dihexadec-9-enoyl, n-C16:1) [periplasm]. Phosphatidylserine transport via ABC system (n-C16:1, periplasm), encoded by Bdiv_008100-t42_1-p1.
- Formate [cytosol] -> Formate [periplasm]. Formate transport via diffusion (cytoplasm to periplasm), encoded by Bdiv_007750c-t42_1-p1.
- ATP [cytosol] + H2O [cytosol] + Phosphatidylserine (didodecanoyl, n-C12:0) [cytosol] -> ADP [cytosol] + H+ [cytosol] + Phosphate [cytosol] + Phosphatidylserine (didodecanoyl, n-C12:0) [periplasm]. Phosphatidylserine transport via ABC system (n-C12:0, periplasm), encoded by Bdiv_008100-t42_1-p1.
- ATP [cytosol] + H2O [cytosol] + Phosphatidylserine (dihexadecanoyl, n-C16:0) [cytosol] -> ADP [cytosol] + H+ [cytosol] + Phosphate [cytosol] + Phosphatidylserine (dihexadecanoyl, n-C16:0) [periplasm]. Phosphatidylserine transport via ABC system (n-C16:0, periplasm), encoded by Bdiv_008100-t42_1-p1.
- ATP [cytosol] + H2O [cytosol] + Phosphatidylserine (dioctadec-11-enoyl, n-C18:1) [cytosol] -> ADP [cytosol] + H+ [cytosol] + Phosphate [cytosol] + Phosphatidylserine (dioctadec-11-enoyl, n-C18:1) [periplasm]. Phosphatidylserine transport via ABC system (n-C18:1, periplasm), encoded by Bdiv_008100-t42_1-p1.

Genes: Bdiv_001450-t42_1-p1, Bdiv_008100-t42_1-p1, Bdiv_007750c-t42_1-p1